One subsystem of 451.12 (emmamglass/PATHGENN), a genome-scale metabolic model of Legionella micdadei: 3 reactions and 1 gene.
The model file names no subsystems; reactions are grouped by the subsystem or pathway that their identifiers have in BiGG, VMH, KEGG or MetaCyc, so a group may be only a fragment of its pathway.

reaction | equation | compartment | EC | gene rule | PMID
(-)-Limonene,NADPH:oxygen oxidoreductase (6-hydroxylating) | Limonene + NADPH + O2 + H+ -> (-)-trans-Carveol + H2O + NADP | cytosol | 1.14.13.48 | ag:AAC25032 | -
Carveol Dehydrogenase | NADP + (-)-trans-Carveol <-> Carvol + NADPH + H+ | cytosol | 1.1.1.243 | ag:AAC25032 | -
(-)-Limonene,NADPH:oxygen oxidoreductase (7-hydroxylating) | NADPH + O2 + H+ + Limonene -> Perillyl alcohol + H2O + NADP | cytosol | 1.14.13.49 | ag:AAC25032 | -

Subsystem: Monoterpenoid biosynthesis